One subsystem of AGORA2 Escherichia coli MS 78 1, a genome-scale metabolic model of Escherichia coli MS 78 1, version 2.01: 13 reactions and 22 genes.

- S-Alkyl-L-cysteine S-oxide <-> 2-aminoacrylic acid + Alkyl sulfenate in the cytosol. S-Alkyl-L-cysteine S-oxide alkyl-sulfenate-lyase, encoded by HMPREF9535_RS18995 or WP_024198994.1.
- Menaquinol 8 + Phosphoadenosine phosphosulfate -> 2 H+ + Menaquinone 8 + adenosine 3,5-bismonophosphate(4-) + Sulfite in the cytosol. Adenosine phosphosulfate reductase (Menaquinol) (EC 1.8.4.8), encoded by 749532.3.1122_12.peg.
- 5 H+ + 3 NADPH + Sulfite -> 3 H2O + Hydrogen sulfide + 3 NADP+ in the cytosol. sulfite reductase (NADPH2) (EC 1.8.1.2), encoded by 749532.3.1120_15.peg or 749532.3.1121_14.peg.
- 2 Reduced glutathione + thiosulfate(2-) <-> Oxidized glutathione + Hydrogen sulfide + Sulfite in the cytosol. Thiosulfate thiol sulfurtransferase, encoded by WP_024199029.1 or WP_000144575.1.
- hydrogen cyanide + thiosulfate(2-) <-> H+ + Sulfite + thiocyanate in the cytosol. Thiosulfate Sulfurtransferase (EC 2.8.1.1), encoded by HMPREF9535_RS04100.
- 2 Aryl thiol + Hydroperoxide <-> H2O + alcohol + Oxidized thiol-containing reductant (R-S-S-R) in the cytosol. thiol-containing-reductant:hydroperoxide oxidoreductase, encoded by WP_001068682.1.
- H2O + S-Methyl-3-phospho-1-thio-D-glycerate <-> H+ + S-Methyl-1-thio-D-glycerate + phosphate in the cytosol. S-Methyl-3-phospho-1-thio-D-glycerate phosphohydrolase, encoded by HMPREF9535_RS04295 or WP_001031706.1.
- phosphate + Sulfoacetaldehyde -> Acetyl phosphate + H+ + Sulfite in the cytosol. Sulfoacetaldehyde acetyltransferase (EC 2.3.3.15), encoded by WP_001285914.1 or HMPREF9535_RS21330.
- ATP + GTP + H2O + sulfate -> 5-adenylyl sulfate(2-) + GDP + phosphate + Diphosphate in the cytosol. Sulfate adenyltransferase (EC 2.7.7.4), encoded by (WP_000372392.1 or HMPREF9535_RS16905) and HMPREF9535_RS16900.
- 2-Oxoglutarate + O2 + Taurine -> Aminoacetaldehyde + CO2 + H+ + Sulfite + Succinate in the cytosol. Taurine dioxygenase (EC 1.14.11.17), encoded by HMPREF9535_RS00180.
- Reduced FMN + O2 + Taurine -> Aminoacetaldehyde + FMN + H2O + H+ + Sulfite in the cytosol. FMN-dependent monooxygenase taurine, encoded by HMPREF9535_RS15095 or WP_000055996.1.
- H2O + Phosphoadenosine phosphosulfate + Reduced thioredoxin -> AMP + 2 H+ + phosphate + Sulfite + Oxidized thioredoxin in the cytosol. AMP,sulfite:thioredoxin-disulfide oxidoreductase(adenosine-5-phosphosulfate-forming) (EC 1.8.4.10), encoded by unknown gene and HMPREF9535_RS16955.
- H+ + NADPH + Oxidized thioredoxin <-> NADP+ + Reduced thioredoxin in the cytosol. Thioredoxin reductase (EC 1.8.1.9), encoded by WP_000537418.1 or HMPREF9535_RS18430.

Subsystem: Sulfur metabolism